Cardiolipin Biosynthesis CL(14:0/15:0/i-20:0/i-24:0) (SMP0199643, PW201336)

Organism: Homo sapiens
Category: Metabolic

Summary
Cardiolipin (CL) is an important component of the inner mitochondrial membrane where it constitutes about 20% of the total lipid composition. It is essential for the optimal function of numerous enzymes that are involved in mitochondrial energy metabolism (Wikipedia). Cardiolipin biosynthesis occurs mainly in the mitochondria, but there also exists an alternative synthesis route for CDP-diacylglycerol that takes place in the endoplasmic reticulum. This second route may supplement this pathway. All membrane-localized enzymes are coloured dark green in the image. First, dihydroxyacetone phosphate (or glycerone phosphate) from glycolysis is used by the cytosolic enzyme glycerol-3-phosphate dehydrogenase [NAD(+)] to synthesize sn-glycerol 3-phosphate. Second, the mitochondrial outer membrane enzyme glycerol-3-phosphate acyltransferase esterifies an acyl-group to the sn-1 position of sn-glycerol 3-phosphate to form 1-acyl-sn-glycerol 3-phosphate (lysophosphatidic acid or LPA). Third, the enzyme 1-acyl-sn-glycerol-3-phosphate acyltransferase converts LPA into phosphatidic acid (PA or 1,2-diacyl-sn-glycerol 3-phosphate) by esterifying an acyl-group to the sn-2 position of the glycerol backbone. PA is then transferred to the inner mitochondrial membrane to continue cardiolipin synthesis. Fourth, magnesium-dependent phosphatidate cytidylyltransferase catalyzes the conversion of PA into CDP-diacylglycerol. Fifth, CDP-diacylglycerol--glycerol-3-phosphate 3-phosphatidyltransferase synthesizes phosphatidylglycerophosphate (PGP). Sixth, phosphatidylglycerophosphatase and protein-tyrosine phosphatase dephosphorylates PGP to form phosphatidylglycerol (PG). Last, cardiolipin synthase catalyzes the synthesis of cardiolipin by transferring a phosphatidyl group from a second CDP-diacylglycerol to PG. It requires a divalent metal cation cofactor.

Reactions among these elements
1. Dihydroxyacetone phosphate + NADH => Glycerol 3-phosphate + NAD; enzyme: Glycerol-3-phosphate dehydrogenase [NAD(+)], cytoplasmic (GPD1)
2. CDP-DG(14:0/15:0) + Glycerol 3-phosphate => PGP(14:0/15:0) + Cytidine monophosphate; enzyme: CDP-diacylglycerol--glycerol-3-phosphate 3-phosphatidyltransferase, mitochondrial
3. Tetradecanoyl-CoA  + Glycerol 3-phosphate => Coenzyme A + LysoPA(14:0/0:0); enzyme: Glycerol-3-phosphate acyltransferase (GPAM), glycerol-3-phosphate acyltransferase
4. LysoPA(14:0/0:0) + Pentadecanoyl-CoA => Coenzyme A + PA(14:0/15:0); enzyme: 1-Acyl-sn-glycerol-3-phosphate acyltransferase epsilon

Proteins
Glycerol-3-phosphate dehydrogenase [NAD(+)], cytoplasmic (GPD1, P21695); 1-Acyl-sn-glycerol-3-phosphate acyltransferase epsilon (AGPAT5, Q9NUQ2); Phosphatidate cytidylyltransferase 2 (CDS2, O95674); CDP-diacylglycerol--glycerol-3-phosphate 3-phosphatidyltransferase, mitochondrial (PGS1, Q32NB8); Phosphatidylglycerophosphatase and protein-tyrosine phosphatase 1 (PTPMT1, Q8WUK0); Cardiolipin synthase (CRLS1, Q9UJA2); Glycerol-3-phosphate acyltransferase

Genes in the diagram
GPAM

Metabolites
CDP-DG(14:0/15:0); CDP-DG(i-20:0/i-24:0); Coenzyme A; Cytidine monophosphate; Cytidine triphosphate; Dihydroxyacetone phosphate; Glycerol 3-phosphate; Hydrogen Ion; LysoPA(14:0/0:0); NAD; NADH; PA(14:0/15:0); Pentadecanoyl-CoA; PG(16:0/16:0); PGP(14:0/15:0); Phosphate; Pyrophosphate; Tetradecanoyl-CoA ; Water

References
PMID 16678169, PMID 21173190, PMID 22409430, PMID 18238778, PMID 16460752, PMID 24549054, PMID 7772607, PMID 14702039, PMID 17974005